# Biosynthesis of secondary metabolites - Nocardiopsis akebiae (part 1 of 3)
KEGG pathway nake01110
Organism: Nocardiopsis akebiae (Prokaryotes > Bacteria > Actinomycetota > Nocardiopsis)
Projected from a reference pathway through KEGG orthologs, so not all of it need apply to this organism.
Class: Pathway map

## Heme biosynthesis, plants and bacteria, glutamate => heme (module M00121, complete in this genome)
1) L-Glutamate <=> L-Glutamyl-tRNA(Glu). tRNA(Glu) + L-Glutamate + ATP <=> L-Glutamyl-tRNA(Glu) + Diphosphate + AMP (R05578, EC 6.1.1.17). Catalysed by glutamyl-tRNA synthetase: KGD83_03685, KGD83_24935.
2) L-Glutamyl-tRNA(Glu) <=> (S)-4-Amino-5-oxopentanoate. L-Glutamyl-tRNA(Glu) + NADPH + H+ <=> (S)-4-Amino-5-oxopentanoate + tRNA(Glu) + NADP+ (R04109, EC 1.2.1.70). Catalysed by glutamyl-tRNA reductase: KGD83_03160.
3) (S)-4-Amino-5-oxopentanoate <=> 5-Aminolevulinate. 5-Aminolevulinate <=> (S)-4-Amino-5-oxopentanoate (R02272, EC 5.4.3.8). Catalysed by glutamate-1-semialdehyde 2,1-aminomutase: hemL (KGD83_03215).
4) 5-Aminolevulinate <=> Porphobilinogen. 2 5-Aminolevulinate <=> Porphobilinogen + 2 H2O (R00036, EC 4.2.1.24). Catalysed by porphobilinogen synthase: hemB (KGD83_03175).
5) Porphobilinogen <=> Hydroxymethylbilane. 4 Porphobilinogen + H2O <=> Hydroxymethylbilane + 4 Ammonia (R00084, EC 2.5.1.61). Catalysed by hydroxymethylbilane synthase: hemC (KGD83_03165).
6) Hydroxymethylbilane <=> Uroporphyrinogen III. Hydroxymethylbilane <=> Uroporphyrinogen III + H2O (R03165, EC 4.2.1.75). Catalysed by uroporphyrinogen-III synthase: KGD83_14655; uroporphyrinogen III methyltransferase / synthase: KGD83_03170.
7) Uroporphyrinogen III <=> Coproporphyrinogen III. Uroporphyrinogen III <=> Coproporphyrinogen III + 4 CO2 (R03197, EC 4.1.1.37). Catalysed by uroporphyrinogen decarboxylase: hemE (KGD83_11420).
8) Coproporphyrinogen III <=> Protoporphyrinogen IX. Coproporphyrinogen III + 2 S-Adenosyl-L-methionine <=> Protoporphyrinogen IX + 2 CO2 + 2 L-Methionine + 2 5'-Deoxyadenosine (R06895, EC 1.3.98.3). Catalysed by oxygen-independent coproporphyrinogen III oxidase: KGD83_04725.
9) Protoporphyrinogen IX <=> Protoporphyrin. Protoporphyrinogen IX + 3 Oxygen <=> Protoporphyrin + 3 Hydrogen peroxide (R03222, EC 1.3.3.4). Catalysed by protoporphyrinogen/coproporphyrinogen III oxidase: hemG (KGD83_11430), KGD83_18565. Alternatively: Protoporphyrinogen IX + 3 Quinone <=> Protoporphyrin + 3 Hydroquinone (R09489, EC 1.3.5.3). Catalysed by menaquinone-dependent protoporphyrinogen oxidase: KGD83_20060.
10) Protoporphyrin <=> Heme. Protoporphyrin + Fe2+ <=> Heme + 2 H+ (R00310, EC 4.98.1.1). Catalysed by protoporphyrin/coproporphyrin ferrochelatase: KGD83_11155.

## Valine/isoleucine biosynthesis, pyruvate => valine / 2-oxobutanoate => isoleucine (module M00019, complete in this genome)
1) Pyruvate <=> (S)-2-Acetolactate. (S)-2-Acetolactate + CO2 <=> 2 Pyruvate (R00226, EC 2.2.1.6). Catalysed by acetolactate synthase I/II/III large subunit: KGD83_21050, KGD83_24985; acetolactate synthase I/III small subunit: ilvN (KGD83_24980).
2) (S)-2-Acetolactate <=> 3-Hydroxy-3-methyl-2-oxobutanoic acid (R05071, EC 1.1.1.86). Catalysed by ketol-acid reductoisomerase: ilvC (KGD83_24975).
3) 3-Hydroxy-3-methyl-2-oxobutanoic acid <=> (R)-2,3-Dihydroxy-3-methylbutanoate. (R)-2,3-Dihydroxy-3-methylbutanoate + NADP+ <=> 3-Hydroxy-3-methyl-2-oxobutanoic acid + NADPH + H+ (R04440, EC 1.1.1.86). Catalysed by ketol-acid reductoisomerase: ilvC.
- Alternative to steps 2-3: (S)-2-Acetolactate => (R)-2,3-Dihydroxy-3-methylbutanoate. (R)-2,3-Dihydroxy-3-methylbutanoate + NADP+ <=> (S)-2-Acetolactate + NADPH + H+ (R04439, EC 1.1.1.86). Catalysed by ketol-acid reductoisomerase: ilvC.
4) (R)-2,3-Dihydroxy-3-methylbutanoate <=> 3-Methyl-2-oxobutanoic acid. (R)-2,3-Dihydroxy-3-methylbutanoate <=> 3-Methyl-2-oxobutanoic acid + H2O (R04441, EC 4.2.1.9). Catalysed by dihydroxy-acid dehydratase: ilvD (KGD83_07980).
5) 3-Methyl-2-oxobutanoic acid <=> L-Valine. L-Valine + 2-Oxoglutarate <=> 3-Methyl-2-oxobutanoic acid + L-Glutamate (R01214, EC 2.6.1.42). Catalysed by branched-chain amino acid aminotransferase: KGD83_09250, KGD83_15215, KGD83_24960.
6) New starting compound: 2-Oxobutanoate <=> (S)-2-Aceto-2-hydroxybutanoate. Pyruvate + 2-Oxobutanoate <=> (S)-2-Aceto-2-hydroxybutanoate + CO2 (R08648, EC 2.2.1.6). Catalysed by acetolactate synthase I/II/III large subunit: KGD83_21050, KGD83_24985; acetolactate synthase I/III small subunit: ilvN.
7) (S)-2-Aceto-2-hydroxybutanoate <=> (R)-3-Hydroxy-3-methyl-2-oxopentanoate (R05069, EC 1.1.1.86). Catalysed by ketol-acid reductoisomerase: ilvC.
8) (R)-3-Hydroxy-3-methyl-2-oxopentanoate <=> (R)-2,3-Dihydroxy-3-methylpentanoate. (R)-2,3-Dihydroxy-3-methylpentanoate + NADP+ <=> (R)-3-Hydroxy-3-methyl-2-oxopentanoate + NADPH + H+ (R05068, EC 1.1.1.86). Catalysed by ketol-acid reductoisomerase: ilvC.
9) (R)-2,3-Dihydroxy-3-methylpentanoate <=> (S)-3-Methyl-2-oxopentanoic acid. (R)-2,3-Dihydroxy-3-methylpentanoate <=> (S)-3-Methyl-2-oxopentanoic acid + H2O (R05070, EC 4.2.1.9). Catalysed by dihydroxy-acid dehydratase: ilvD.
10) (S)-3-Methyl-2-oxopentanoic acid <=> L-Isoleucine. L-Isoleucine + 2-Oxoglutarate <=> (S)-3-Methyl-2-oxopentanoic acid + L-Glutamate (R02199, EC 2.6.1.42). Catalysed by branched-chain amino acid aminotransferase: KGD83_09250, KGD83_15215, KGD83_24960.

## Histidine biosynthesis, PRPP => histidine (module M00026, complete in this genome)
1) 5-Phospho-alpha-D-ribose 1-diphosphate <=> 1-(5-Phospho-D-ribosyl)-ATP. 1-(5-Phospho-D-ribosyl)-ATP + Diphosphate <=> ATP + 5-Phospho-alpha-D-ribose 1-diphosphate (R01071, EC 2.4.2.17). Catalysed by ATP phosphoribosyltransferase: KGD83_28135.
2) 1-(5-Phospho-D-ribosyl)-ATP <=> Phosphoribosyl-AMP. 1-(5-Phospho-D-ribosyl)-ATP + H2O <=> Phosphoribosyl-AMP + Diphosphate (R04035, EC 3.6.1.31). Catalysed by phosphoribosyl-ATP pyrophosphohydrolase: KGD83_28140.
3) Phosphoribosyl-AMP <=> 5-(5-Phospho-D-ribosylaminoformimino)-1-(5-phosphoribosyl)-imidazole-4-carboxamide. Phosphoribosyl-AMP + H2O <=> 5-(5-Phospho-D-ribosylaminoformimino)-1-(5-phosphoribosyl)-imidazole-4-carboxamide (R04037, EC 3.5.4.19). Catalysed by phosphoribosyl-AMP cyclohydrolase: hisI (KGD83_09685).
4) 5-(5-Phospho-D-ribosylaminoformimino)-1-(5-phosphoribosyl)-imidazole-4-carboxamide <=> N-(5'-Phospho-D-1'-ribulosylformimino)-5-amino-1-(5''-phospho-D-ribosyl)-4-imidazolecarboxamide (R04640, EC 5.3.1.16). Catalysed by phosphoribosyl isomerase A: priA (KGD83_09655).
5) N-(5'-Phospho-D-1'-ribulosylformimino)-5-amino-1-(5''-phospho-D-ribosyl)-4-imidazolecarboxamide <=> D-erythro-1-(Imidazol-4-yl)glycerol 3-phosphate. N-(5'-Phospho-D-1'-ribulosylformimino)-5-amino-1-(5''-phospho-D-ribosyl)-4-imidazolecarboxamide + L-Glutamine <=> D-erythro-1-(Imidazol-4-yl)glycerol 3-phosphate + 1-(5'-Phosphoribosyl)-5-amino-4-imidazolecarboxamide + L-Glutamate (R04558, EC 4.3.2.10). Catalysed by imidazole glycerol-phosphate synthase subunit HisF: hisF (KGD83_09660); imidazole glycerol-phosphate synthase subunit HisH: hisH (KGD83_09650).
6) D-erythro-1-(Imidazol-4-yl)glycerol 3-phosphate <=> 3-(Imidazol-4-yl)-2-oxopropyl phosphate. D-erythro-1-(Imidazol-4-yl)glycerol 3-phosphate <=> 3-(Imidazol-4-yl)-2-oxopropyl phosphate + H2O (R03457, EC 4.2.1.19). Catalysed by imidazoleglycerol-phosphate dehydratase: hisB (KGD83_09640).
7) 3-(Imidazol-4-yl)-2-oxopropyl phosphate <=> L-Histidinol phosphate. L-Histidinol phosphate + 2-Oxoglutarate <=> 3-(Imidazol-4-yl)-2-oxopropyl phosphate + L-Glutamate (R03243, EC 2.6.1.9). Catalysed by histidinol-phosphate aminotransferase: hisC (KGD83_01945), KGD83_07905, KGD83_09635.
8) L-Histidinol phosphate <=> L-Histidinol. L-Histidinol phosphate + H2O <=> L-Histidinol + Orthophosphate (R03013, EC 3.1.3.15). Catalysed by histidinol-phosphatase: hisN (KGD83_06270).
9) L-Histidinol <=> L-Histidinal. L-Histidinol + NAD+ <=> L-Histidinal + NADH + H+ (R03012, EC 1.1.1.23). Catalysed by histidinol dehydrogenase: hisD (KGD83_09630).
10) L-Histidinal <=> L-Histidine. L-Histidinal + H2O + NAD+ <=> L-Histidine + NADH + H+ (R01163, EC 1.1.1.23). Catalysed by histidinol dehydrogenase: hisD.

## Riboflavin biosynthesis, plants and bacteria, GTP => riboflavin/FMN/FAD (module M00125, complete in this genome)
1) GTP <=> 2,5-Diamino-6-(5-phospho-D-ribosylamino)pyrimidin-4(3H)-one. GTP + 4 H2O <=> Formate + 2,5-Diamino-6-(5-phospho-D-ribosylamino)pyrimidin-4(3H)-one + 2 Orthophosphate (R00425, EC 3.5.4.25). Catalysed by 3,4-dihydroxy 2-butanone 4-phosphate synthase / GTP cyclohydrolase II: KGD83_21305.
2) 2,5-Diamino-6-(5-phospho-D-ribosylamino)pyrimidin-4(3H)-one <=> 5-Amino-6-(5'-phosphoribosylamino)uracil. 2,5-Diamino-6-(5-phospho-D-ribosylamino)pyrimidin-4(3H)-one + H2O <=> 5-Amino-6-(5'-phosphoribosylamino)uracil + Ammonia (R03459, EC 3.5.4.26). Catalysed by diaminohydroxyphosphoribosylaminopyrimidine deaminase / 5-amino-6-(5-phosphoribosylamino)uracil reductase: KGD83_21885.
3) 5-Amino-6-(5'-phosphoribosylamino)uracil <=> 5-Amino-6-(5'-phospho-D-ribitylamino)uracil. 5-Amino-6-(5'-phospho-D-ribitylamino)uracil + NADP+ <=> 5-Amino-6-(5'-phosphoribosylamino)uracil + NADPH + H+ (R03458, EC 1.1.1.193). Catalysed by diaminohydroxyphosphoribosylaminopyrimidine deaminase / 5-amino-6-(5-phosphoribosylamino)uracil reductase: KGD83_21885.
4) 5-Amino-6-(5'-phospho-D-ribitylamino)uracil <=> 5-Amino-6-(1-D-ribitylamino)uracil. 5-Amino-6-(5'-phospho-D-ribitylamino)uracil + H2O <=> 5-Amino-6-(1-D-ribitylamino)uracil + Orthophosphate (R07280, EC 3.1.3.104). Catalysed by FMN hydrolase / 5-amino-6-(5-phospho-D-ribitylamino)uracil phosphatase: KGD83_08975.
5) New starting compound: D-Ribulose 5-phosphate <=> L-3,4-Dihydroxybutan-2-one 4-phosphate. D-Ribulose 5-phosphate <=> L-3,4-Dihydroxybutan-2-one 4-phosphate + Formate (R07281, EC 4.1.99.12). Catalysed by 3,4-dihydroxy 2-butanone 4-phosphate synthase / GTP cyclohydrolase II: KGD83_21305.
6) 5-Amino-6-(1-D-ribitylamino)uracil + L-3,4-Dihydroxybutan-2-one 4-phosphate <=> 6,7-Dimethyl-8-(D-ribityl)lumazine. 5-Amino-6-(1-D-ribitylamino)uracil + L-3,4-Dihydroxybutan-2-one 4-phosphate <=> 6,7-Dimethyl-8-(D-ribityl)lumazine + 2 H2O + Orthophosphate (R04457, EC 2.5.1.78). Catalysed by 6,7-dimethyl-8-ribityllumazine synthase: KGD83_21300.
7) 6,7-Dimethyl-8-(D-ribityl)lumazine <=> Riboflavin. 2 6,7-Dimethyl-8-(D-ribityl)lumazine <=> Riboflavin + 5-Amino-6-(1-D-ribitylamino)uracil (R00066, EC 2.5.1.9). Catalysed by riboflavin synthase: KGD83_21310.
8) Riboflavin <=> FMN. ATP + Riboflavin <=> ADP + FMN (R00549, EC 2.7.1.26). Catalysed by riboflavin kinase / FMN adenylyltransferase: KGD83_07265.
9) FMN <=> FAD. ATP + FMN <=> Diphosphate + FAD (R00161, EC 2.7.7.2). Catalysed by riboflavin kinase / FMN adenylyltransferase: KGD83_07265.

## Siroheme biosynthesis, glutamyl-tRNA => siroheme (module M00846, complete in this genome)
1) L-Glutamyl-tRNA(Glu) <=> (S)-4-Amino-5-oxopentanoate. Reaction R04109 (KGD83_03160), as in step 2 of module M00121.
2) (S)-4-Amino-5-oxopentanoate <=> 5-Aminolevulinate. Reaction R02272 (hemL), as in step 3 of module M00121.
3) 5-Aminolevulinate <=> Porphobilinogen. Reaction R00036 (hemB), as in step 4 of module M00121.
4) Porphobilinogen <=> Hydroxymethylbilane. Reaction R00084 (hemC), as in step 5 of module M00121.
5) Hydroxymethylbilane <=> Uroporphyrinogen III. Reaction R03165 (KGD83_14655, KGD83_03170), as in step 6 of module M00121.
6) Uroporphyrinogen III <=> Precorrin 2. 2 S-Adenosyl-L-methionine + Uroporphyrinogen III <=> 2 S-Adenosyl-L-homocysteine + Precorrin 2 (R03194, EC 2.1.1.107). Catalysed by uroporphyrin-III C-methyltransferase / precorrin-2 dehydrogenase / sirohydrochlorin ferrochelatase: cobA (KGD83_07915); uroporphyrinogen III methyltransferase / synthase: KGD83_03170.
7) Precorrin 2 <=> Sirohydrochlorin. Precorrin 2 + NAD+ <=> Sirohydrochlorin + NADH + H+ (R03947, EC 1.3.1.76). Catalysed by uroporphyrin-III C-methyltransferase / precorrin-2 dehydrogenase / sirohydrochlorin ferrochelatase: cobA.
8) Sirohydrochlorin <=> Siroheme. Siroheme + 2 H+ <=> Fe2+ + Sirohydrochlorin (R02864, EC 4.99.1.4). Catalysed by uroporphyrin-III C-methyltransferase / precorrin-2 dehydrogenase / sirohydrochlorin ferrochelatase: cobA.

## Tryptophan biosynthesis, chorismate => tryptophan (module M00023, complete in this genome)
1) Chorismate <=> Anthranilate. Chorismate + Ammonia <=> Anthranilate + Pyruvate + H2O (R00985, EC 4.1.3.27). Catalysed by anthranilate synthase: KGD83_18640. Alternatively: Chorismate + L-Glutamine <=> Anthranilate + Pyruvate + L-Glutamate (R00986, EC 4.1.3.27). Catalysed by anthranilate synthase: KGD83_18640.
2) Anthranilate <=> N-(5-Phospho-D-ribosyl)anthranilate. N-(5-Phospho-D-ribosyl)anthranilate + Diphosphate <=> Anthranilate + 5-Phospho-alpha-D-ribose 1-diphosphate (R01073, EC 2.4.2.18). Catalysed by anthranilate phosphoribosyltransferase: trpD (KGD83_09910).
3) N-(5-Phospho-D-ribosyl)anthranilate <=> 1-(2-Carboxyphenylamino)-1-deoxy-D-ribulose 5-phosphate (R03509, EC 5.3.1.24). Catalysed by phosphoribosyl isomerase A: priA.
4) 1-(2-Carboxyphenylamino)-1-deoxy-D-ribulose 5-phosphate <=> Indoleglycerol phosphate. 1-(2-Carboxyphenylamino)-1-deoxy-D-ribulose 5-phosphate <=> Indoleglycerol phosphate + CO2 + H2O (R03508, EC 4.1.1.48). Catalysed by indole-3-glycerol phosphate synthase: trpC (KGD83_09715).
5) Indoleglycerol phosphate <=> L-Tryptophan. L-Serine + Indoleglycerol phosphate <=> L-Tryptophan + D-Glyceraldehyde 3-phosphate + H2O (R02722, EC 4.2.1.20). Catalysed by tryptophan synthase alpha chain: KGD83_09725; tryptophan synthase beta chain: trpB (KGD83_09720).

## Glyoxylate cycle (module M00012, complete in this genome)
1) Acetyl-CoA + Oxaloacetate <=> Citrate. Citrate + CoA <=> Acetyl-CoA + H2O + Oxaloacetate (R00351, EC 2.3.3.1). Catalysed by citrate synthase: KGD83_02960.
2) Citrate <=> cis-Aconitate. Citrate <=> cis-Aconitate + H2O (R01325, EC 4.2.1.3). Catalysed by aconitate hydratase: acnA (KGD83_11270), KGD83_27090.
3) cis-Aconitate <=> Isocitrate. Isocitrate <=> cis-Aconitate + H2O (R01900, EC 4.2.1.3). Catalysed by aconitate hydratase: acnA, KGD83_27090.
4) Isocitrate <=> Glyoxylate. Isocitrate <=> Succinate + Glyoxylate (R00479, EC 4.1.3.1). Catalysed by isocitrate/methylisocitrate lyase: aceA (KGD83_18695).
5) Acetyl-CoA + Glyoxylate <=> (S)-Malate. (S)-Malate + CoA <=> Acetyl-CoA + H2O + Glyoxylate (R00472, EC 2.3.3.9). Catalysed by malate synthase: aceB (KGD83_22310).
6) (S)-Malate <=> Oxaloacetate. (S)-Malate + NAD+ <=> Oxaloacetate + NADH + H+ (R00342, EC 1.1.1.37). Catalysed by malate dehydrogenase: KGD83_21870.

## Threonine biosynthesis, aspartate => homoserine => threonine (module M00018, complete in this genome)
1) L-Aspartate <=> 4-Phospho-L-aspartate. ATP + L-Aspartate <=> ADP + 4-Phospho-L-aspartate (R00480, EC 2.7.2.4). Catalysed by aspartate kinase: KGD83_01085.
2) 4-Phospho-L-aspartate <=> L-Aspartate 4-semialdehyde. L-Aspartate 4-semialdehyde + Orthophosphate + NADP+ <=> 4-Phospho-L-aspartate + NADPH + H+ (R02291, EC 1.2.1.11). Catalysed by aspartate-semialdehyde dehydrogenase: KGD83_01090.
3) L-Aspartate 4-semialdehyde <=> L-Homoserine. L-Homoserine + NAD+ <=> L-Aspartate 4-semialdehyde + NADH + H+ (R01773, EC 1.1.1.3). Catalysed by homoserine dehydrogenase: KGD83_24235. Alternatively: L-Homoserine + NADP+ <=> L-Aspartate 4-semialdehyde + NADPH + H+ (R01775, EC 1.1.1.3). Catalysed by homoserine dehydrogenase: KGD83_24235.
4) L-Homoserine <=> O-Phospho-L-homoserine. ATP + L-Homoserine <=> ADP + O-Phospho-L-homoserine (R01771, EC 2.7.1.39). Catalysed by homoserine kinase: KGD83_24225.
5) O-Phospho-L-homoserine <=> L-Threonine. O-Phospho-L-homoserine + H2O <=> L-Threonine + Orthophosphate (R01466, EC 4.2.3.1). Catalysed by threonine synthase: KGD83_04235, KGD83_24230.

## Lycopene biosynthesis, geranylgeranyl-PP => lycopene (module M00097, complete in this genome)
1) Geranylgeranyl diphosphate <=> Prephytoene diphosphate. 2 Geranylgeranyl diphosphate <=> Diphosphate + Prephytoene diphosphate (R02065, EC 2.5.1.32). Catalysed by 15-cis-phytoene synthase: KGD83_07330.
2) Prephytoene diphosphate <=> 15-cis-Phytoene. Prephytoene diphosphate <=> Diphosphate + 15-cis-Phytoene (R04218, EC 2.5.1.32). Catalysed by 15-cis-phytoene synthase: KGD83_07330.
3) 15-cis-Phytoene <=> 15,9'-dicis-Phytofluene. Reaction R09653. No gene is listed for this step.
4) 15,9'-dicis-Phytofluene <=> 9,15,9'-tricis-zeta-Carotene. Reaction R09654. No gene is listed for this step.
5) 9,15,9'-tricis-zeta-Carotene <=> 9,9'-dicis-zeta-Carotene. Reaction R09655. No gene is listed for this step.
6) 9,9'-dicis-zeta-Carotene <=> 7,9,9'-tricis-Neurosporene. Reaction R09656. No gene is listed for this step.
7) 7,9,9'-tricis-Neurosporene <=> 7,9,7',9'-tetracis-Lycopene. Reaction R09658. No gene is listed for this step.
8) 7,9,7',9'-tetracis-Lycopene <=> Lycopene. Reaction R07512. No gene is listed for this step.
9) From the product of step 2: 15-cis-Phytoene <=> all-trans-Phytofluene. 15-cis-Phytoene + Acceptor <=> all-trans-Phytofluene + Reduced acceptor (R09692, EC 1.3.99.28, 1.3.99.29, 1.3.99.31). Catalysed by phytoene desaturase: crtI (KGD83_07325).
10) all-trans-Phytofluene <=> all-trans-zeta-Carotene. all-trans-Phytofluene + Acceptor <=> all-trans-zeta-Carotene + Reduced acceptor (R04787, EC 1.3.99.28, 1.3.99.29, 1.3.99.31). Catalysed by phytoene desaturase: crtI.
11) all-trans-zeta-Carotene <=> all-trans-Neurosporene. all-trans-zeta-Carotene + Reduced acceptor + Oxygen <=> all-trans-Neurosporene + 2 H2O + Acceptor (R04798, EC 1.3.99.26, 1.3.99.28, 1.3.99.31). Catalysed by phytoene desaturase: crtI.
12) all-trans-Neurosporene <=> Lycopene. all-trans-Neurosporene + Reduced acceptor + Oxygen <=> Lycopene + Acceptor + 2 H2O (R04800, EC 1.3.99.26, 1.3.99.31). Catalysed by phytoene desaturase: crtI.

## Ornithine-ammonia cycle (module M00978, complete in this genome)
1) Ammonia <=> L-Glutamine. ATP + L-Glutamate + Ammonia <=> ADP + Orthophosphate + L-Glutamine (R00253, EC 6.3.1.2). Catalysed by glutamine synthetase: glnA (KGD83_20945), KGD83_20995.
2) L-Glutamine <=> Carbamoyl phosphate. 2 ATP + L-Glutamine + HCO3- + H2O <=> 2 ADP + Orthophosphate + L-Glutamate + Carbamoyl phosphate (R00575, EC 6.3.5.5). Catalysed by carbamoyl-phosphate synthase large subunit: KGD83_08655, carB (KGD83_10105); carbamoyl-phosphate synthase small subunit: carA (KGD83_10100).
3) Carbamoyl phosphate <=> L-Citrulline. Carbamoyl phosphate + L-Ornithine <=> Orthophosphate + L-Citrulline (R01398, EC 2.1.3.3). Catalysed by ornithine carbamoyltransferase: argF (KGD83_10295).
4) L-Citrulline <=> N-(L-Arginino)succinate. ATP + L-Citrulline + L-Aspartate <=> AMP + Diphosphate + N-(L-Arginino)succinate (R01954, EC 6.3.4.5). Catalysed by argininosuccinate synthase: argG (KGD83_07735).
5) N-(L-Arginino)succinate <=> L-Arginine. N-(L-Arginino)succinate <=> Fumarate + L-Arginine (R01086, EC 4.3.2.1). Catalysed by argininosuccinate lyase: argH (KGD83_10305).
6) L-Arginine <=> CO2 + Ammonia. L-Arginine + 2 H2O <=> L-Ornithine + CO2 + 2 Ammonia (R13308, EC 3.5.3.27). Catalysed by arginine dihydrolase: KGD83_14335.

## Pantothenate biosynthesis, valine/L-aspartate => pantothenate (module M00119, complete in this genome)
1) L-Valine <=> 3-Methyl-2-oxobutanoic acid. Reaction R01214 (KGD83_09250, KGD83_15215, KGD83_24960), as in step 5 of module M00019.
2) 3-Methyl-2-oxobutanoic acid <=> 2-Dehydropantoate. 5,10-Methylenetetrahydrofolate + 3-Methyl-2-oxobutanoic acid + H2O <=> Tetrahydrofolate + 2-Dehydropantoate (R01226, EC 2.1.2.11). Catalysed by 3-methyl-2-oxobutanoate hydroxymethyltransferase: panB (KGD83_09570).
3) 2-Dehydropantoate <=> (R)-Pantoate. (R)-Pantoate + NADP+ <=> 2-Dehydropantoate + NADPH + H+ (R02472, EC 1.1.1.169). Catalysed by 2-dehydropantoate 2-reductase: KGD83_04695, KGD83_13485, KGD83_20955.
4) New starting compound: L-Aspartate <=> beta-Alanine. L-Aspartate <=> beta-Alanine + CO2 (R00489, EC 4.1.1.11). Catalysed by aspartate 1-decarboxylase: KGD83_18235.
5) (R)-Pantoate + beta-Alanine <=> Pantothenate. ATP + (R)-Pantoate + beta-Alanine <=> AMP + Diphosphate + Pantothenate (R02473, EC 6.3.2.1). Catalysed by pantoate--beta-alanine ligase: panC (KGD83_26890).

## Leucine biosynthesis, 2-oxoisovalerate => 2-oxoisocaproate (module M00432, complete in this genome)
1) 3-Methyl-2-oxobutanoic acid + Acetyl-CoA <=> alpha-Isopropylmalate. alpha-Isopropylmalate + CoA <=> Acetyl-CoA + 3-Methyl-2-oxobutanoic acid + H2O (R01213, EC 2.3.3.13). Catalysed by 2-isopropylmalate synthase: leuA (KGD83_22090), cimA (KGD83_24955).
2) alpha-Isopropylmalate <=> (2R,3S)-3-Isopropylmalate. alpha-Isopropylmalate <=> 2-Isopropylmaleate + H2O (R03968, EC 4.2.1.33). Catalysed by 3-isopropylmalate/(R)-2-methylmalate dehydratase large subunit: leuC (KGD83_24900); 3-isopropylmalate/(R)-2-methylmalate dehydratase small subunit: leuD (KGD83_24895). Then: (2R,3S)-3-Isopropylmalate <=> 2-Isopropylmaleate + H2O (R04001, EC 4.2.1.33). Catalysed by 3-isopropylmalate/(R)-2-methylmalate dehydratase large subunit: leuC; 3-isopropylmalate/(R)-2-methylmalate dehydratase small subunit: leuD.
3) (2R,3S)-3-Isopropylmalate => 4-Methyl-2-oxopentanoate. (2R,3S)-3-Isopropylmalate + NAD+ <=> (2S)-2-Isopropyl-3-oxosuccinate + NADH + H+ (R04426, EC 1.1.1.85). Catalysed by 3-isopropylmalate dehydrogenase: KGD83_24965. Then: 4-Methyl-2-oxopentanoate + CO2 <=> (2S)-2-Isopropyl-3-oxosuccinate (R01652). Non-enzymatic.

## C10-C20 isoprenoid biosynthesis, bacteria (module M00364, complete in this genome)
1) Dimethylallyl diphosphate + Isopentenyl diphosphate <=> Geranyl diphosphate. Dimethylallyl diphosphate + Isopentenyl diphosphate <=> Diphosphate + Geranyl diphosphate (R01658, EC 2.5.1.1). Catalysed by geranylgeranyl diphosphate synthase, type I: KGD83_07320, KGD83_07775, KGD83_10065.
2) Geranyl diphosphate + Isopentenyl diphosphate <=> trans,trans-Farnesyl diphosphate. Geranyl diphosphate + Isopentenyl diphosphate <=> Diphosphate + trans,trans-Farnesyl diphosphate (R02003, EC 2.5.1.10). Catalysed by geranylgeranyl diphosphate synthase, type I: KGD83_07320, KGD83_07775, KGD83_10065.
3) trans,trans-Farnesyl diphosphate + Isopentenyl diphosphate <=> Geranylgeranyl diphosphate. trans,trans-Farnesyl diphosphate + Isopentenyl diphosphate <=> Diphosphate + Geranylgeranyl diphosphate (R02061, EC 2.5.1.29). Catalysed by geranylgeranyl diphosphate synthase, type I: KGD83_07320, KGD83_07775, KGD83_10065.

## C5 isoprenoid biosynthesis, non-mevalonate pathway (module M00096, partly present)
1) D-Glyceraldehyde 3-phosphate + Pyruvate <=> 1-Deoxy-D-xylulose 5-phosphate. Pyruvate + D-Glyceraldehyde 3-phosphate <=> 1-Deoxy-D-xylulose 5-phosphate + CO2 (R05636, EC 2.2.1.7). Catalysed by 1-deoxy-D-xylulose-5-phosphate synthase: dxs (KGD83_11355).
2) 1-Deoxy-D-xylulose 5-phosphate <=> 2-C-Methyl-D-erythritol 4-phosphate. 2-C-Methyl-D-erythritol 4-phosphate + NADP+ <=> 1-Deoxy-D-xylulose 5-phosphate + NADPH + H+ (R05688, EC 1.1.1.267). Catalysed by 1-deoxy-D-xylulose-5-phosphate reductoisomerase: dxr (KGD83_07070).
3) 2-C-Methyl-D-erythritol 4-phosphate <=> 4-(Cytidine 5'-diphospho)-2-C-methyl-D-erythritol. Reaction R05633. No gene is listed for this step.
4) 4-(Cytidine 5'-diphospho)-2-C-methyl-D-erythritol <=> 2-Phospho-4-(cytidine 5'-diphospho)-2-C-methyl-D-erythritol. 4-(Cytidine 5'-diphospho)-2-C-methyl-D-erythritol + ATP <=> 2-Phospho-4-(cytidine 5'-diphospho)-2-C-methyl-D-erythritol + ADP (R05634, EC 2.7.1.148). Catalysed by 4-diphosphocytidyl-2-C-methyl-D-erythritol kinase: KGD83_05210.
5) 2-Phospho-4-(cytidine 5'-diphospho)-2-C-methyl-D-erythritol <=> 2-C-Methyl-D-erythritol 2,4-cyclodiphosphate. 2-Phospho-4-(cytidine 5'-diphospho)-2-C-methyl-D-erythritol <=> 2-C-Methyl-D-erythritol 2,4-cyclodiphosphate + CMP (R05637, EC 4.6.1.12). Catalysed by 2-C-methyl-D-erythritol 2,4-cyclodiphosphate synthase: KGD83_03425.
6) 2-C-Methyl-D-erythritol 2,4-cyclodiphosphate <=> 1-Hydroxy-2-methyl-2-butenyl 4-diphosphate. 2-C-Methyl-D-erythritol 2,4-cyclodiphosphate + 2 Reduced ferredoxin <=> 1-Hydroxy-2-methyl-2-butenyl 4-diphosphate + H2O + 2 Oxidized ferredoxin (R08689, EC 1.17.7.1). Catalysed by (E)-4-hydroxy-3-methylbut-2-enyl-diphosphate synthase: ispG (KGD83_07080). Alternatively: 1-Hydroxy-2-methyl-2-butenyl 4-diphosphate + H2O + Oxidized flavodoxin <=> 2-C-Methyl-D-erythritol 2,4-cyclodiphosphate + Reduced flavodoxin (R10859, EC 1.17.7.3). Catalysed by (E)-4-hydroxy-3-methylbut-2-enyl-diphosphate synthase: ispG.
7) 1-Hydroxy-2-methyl-2-butenyl 4-diphosphate <=> Isopentenyl diphosphate. 1-Hydroxy-2-methyl-2-butenyl 4-diphosphate + 2 Reduced ferredoxin + 2 H+ <=> Isopentenyl diphosphate + 2 Oxidized ferredoxin + H2O (R05884, EC 1.17.7.4). Catalysed by 4-hydroxy-3-methylbut-2-en-1-yl diphosphate reductase: KGD83_25220.
8) Isopentenyl diphosphate <=> Dimethylallyl diphosphate (R01123, EC 5.3.3.2). Catalysed by isopentenyl-diphosphate Delta-isomerase: idi (KGD83_12575), idi (KGD83_27360).

## Lysine biosynthesis, DAP aminotransferase pathway, aspartate => lysine (module M00527, partly present)
1) L-Aspartate <=> 4-Phospho-L-aspartate. Reaction R00480 (KGD83_01085), as in step 1 of module M00018.
2) 4-Phospho-L-aspartate <=> L-Aspartate 4-semialdehyde. Reaction R02291 (KGD83_01090), as in step 2 of module M00018.
3) L-Aspartate 4-semialdehyde <=> (2S,4S)-4-Hydroxy-2,3,4,5-tetrahydrodipicolinate. L-Aspartate 4-semialdehyde + Pyruvate <=> (2S,4S)-4-Hydroxy-2,3,4,5-tetrahydrodipicolinate + H2O (R10147, EC 4.3.3.7). Catalysed by 4-hydroxy-tetrahydrodipicolinate synthase: KGD83_16620, dapA (KGD83_22470).
4) (2S,4S)-4-Hydroxy-2,3,4,5-tetrahydrodipicolinate <=> 2,3,4,5-Tetrahydrodipicolinate. 2,3,4,5-Tetrahydrodipicolinate + NAD+ + H2O <=> (2S,4S)-4-Hydroxy-2,3,4,5-tetrahydrodipicolinate + NADH + H+ (R04198, EC 1.17.1.8). Catalysed by 4-hydroxy-tetrahydrodipicolinate reductase: KGD83_22505. Alternatively: 2,3,4,5-Tetrahydrodipicolinate + NADP+ + H2O <=> (2S,4S)-4-Hydroxy-2,3,4,5-tetrahydrodipicolinate + NADPH + H+ (R04199, EC 1.17.1.8). Catalysed by 4-hydroxy-tetrahydrodipicolinate reductase: KGD83_22505.
5) 2,3,4,5-Tetrahydrodipicolinate <=> LL-2,6-Diaminoheptanedioate. Reaction R07613. No gene is listed for this step.
6) LL-2,6-Diaminoheptanedioate <=> meso-2,6-Diaminoheptanedioate (R02735, EC 5.1.1.7). Catalysed by diaminopimelate epimerase: KGD83_22330.
7) meso-2,6-Diaminoheptanedioate <=> L-Lysine. meso-2,6-Diaminoheptanedioate <=> L-Lysine + CO2 (R00451, EC 4.1.1.20). Catalysed by diaminopimelate decarboxylase: lysA (KGD83_24240).

## Menaquinone biosynthesis, chorismate (+ polyprenyl-PP) => menaquinol (module M00116, partly present)
1) Chorismate <=> Isochorismate (R01717, EC 5.4.4.2). Catalysed by menaquinone-specific isochorismate synthase: KGD83_12845.
2) Isochorismate <=> 2-Succinyl-5-enolpyruvyl-6-hydroxy-3-cyclohexene-1-carboxylate. Isochorismate + 2-Oxoglutarate <=> 2-Succinyl-5-enolpyruvyl-6-hydroxy-3-cyclohexene-1-carboxylate + CO2 (R08165, EC 2.2.1.9). Catalysed by 2-succinyl-5-enolpyruvyl-6-hydroxy-3-cyclohexene-1-carboxylate synthase: menD (KGD83_12830).
3) 2-Succinyl-5-enolpyruvyl-6-hydroxy-3-cyclohexene-1-carboxylate <=> (1R,6R)-6-Hydroxy-2-succinylcyclohexa-2,4-diene-1-carboxylate. Reaction R08166. No gene is listed for this step.
4) (1R,6R)-6-Hydroxy-2-succinylcyclohexa-2,4-diene-1-carboxylate <=> 2-Succinylbenzoate. 2-Succinylbenzoate + H2O <=> (1R,6R)-6-Hydroxy-2-succinylcyclohexa-2,4-diene-1-carboxylate (R04031, EC 4.2.1.113). Catalysed by o-succinylbenzoate synthase: KGD83_12825, KGD83_22605.
5) 2-Succinylbenzoate <=> 2-Succinylbenzoyl-CoA. ATP + 2-Succinylbenzoate + CoA <=> AMP + Diphosphate + 2-Succinylbenzoyl-CoA (R04030, EC 6.2.1.26). Catalysed by o-succinylbenzoate---CoA ligase: KGD83_12815.
6) 2-Succinylbenzoyl-CoA <=> 1,4-Dihydroxy-2-naphthoyl-CoA. 2-Succinylbenzoyl-CoA <=> 1,4-Dihydroxy-2-naphthoyl-CoA + H2O (R07263, EC 4.1.3.36). Catalysed by naphthoate synthase: menB (KGD83_12820).
7) 1,4-Dihydroxy-2-naphthoyl-CoA <=> 1,4-Dihydroxy-2-naphthoate. Reaction R07262. No gene is listed for this step.
8) 1,4-Dihydroxy-2-naphthoate + all-trans-Polyprenyl diphosphate <=> Demethylmenaquinol. all-trans-Polyprenyl diphosphate + 1,4-Dihydroxy-2-naphthoate <=> Demethylmenaquinol + Diphosphate + CO2 (R10757, EC 2.5.1.74). Catalysed by 1,4-dihydroxy-2-naphthoate polyprenyltransferase: KGD83_22485.
9) Demethylmenaquinol <=> Menaquinol. Demethylmenaquinol + S-Adenosyl-L-methionine <=> Menaquinol + S-Adenosyl-L-homocysteine (R09736, EC 2.1.1.163). Catalysed by demethylmenaquinone methyltransferase / 2-methoxy-6-polyprenyl-1,4-benzoquinol methylase: KGD83_26535.

## Pyocyanine biosynthesis, chorismate => pyocyanine (module M00835, partly present)
1) Chorismate <=> 2-Amino-2-deoxyisochorismate. 2-Amino-2-deoxyisochorismate + L-Glutamate <=> Chorismate + L-Glutamine (R08956, EC 2.6.1.86). Catalysed by 2-amino-4-deoxychorismate synthase: KGD83_26650.
2) 2-Amino-2-deoxyisochorismate <=> (5S,6S)-6-Amino-5-hydroxycyclohexa-1,3-diene-1-carboxylate. 2-Amino-2-deoxyisochorismate + H2O <=> (5S,6S)-6-Amino-5-hydroxycyclohexa-1,3-diene-1-carboxylate + Pyruvate (R11463, EC 3.3.2.15). Catalysed by trans-2,3-dihydro-3-hydroxyanthranilic acid synthase: KGD83_26655.
3) (5S,6S)-6-Amino-5-hydroxycyclohexa-1,3-diene-1-carboxylate <=> (1R,6S)-6-Amino-5-oxocyclohex-2-ene-1-carboxylate (R09707, EC 5.3.3.17). Catalysed by trans-2,3-dihydro-3-hydroxyanthranilate isomerase: KGD83_26645.
4) (1R,6S)-6-Amino-5-oxocyclohex-2-ene-1-carboxylate <=> (1R,5aS,6R)-4a-Hydroxy-1,4,4a,5,5a,6,9,10a-octahydrophenazine-1,6-dicarboxylate. 2 (1R,6S)-6-Amino-5-oxocyclohex-2-ene-1-carboxylate <=> (1R,5aS,6R)-4a-Hydroxy-1,4,4a,5,5a,6,9,10a-octahydrophenazine-1,6-dicarboxylate + H2O (R11568). Catalysed by phenazine biosynthesis protein: KGD83_26665.
5) (1R,5aS,6R)-4a-Hydroxy-1,4,4a,5,5a,6,9,10a-octahydrophenazine-1,6-dicarboxylate <=> (1R,6R)-1,4,5,5a,6,9-Hexahydrophenazine-1,6-dicarboxylate. (1R,5aS,6R)-4a-Hydroxy-1,4,4a,5,5a,6,9,10a-octahydrophenazine-1,6-dicarboxylate <=> (1R,6R)-1,4,5,5a,6,9-Hexahydrophenazine-1,6-dicarboxylate + H2O (R11569). Catalysed by phenazine biosynthesis protein: KGD83_26665.
6) (1R,6R)-1,4,5,5a,6,9-Hexahydrophenazine-1,6-dicarboxylate => (1R,10aS)-1,4,10,10a-Tetrahydrophenazine-1-carboxylate. (1R,6R)-1,4,5,5a,6,9-Hexahydrophenazine-1,6-dicarboxylate + Oxygen <=> (1R,10aS)-1,4,10,10a-Tetrahydrophenazine-1-carboxylate + Hydrogen peroxide + CO2 (R11570). Non-enzymatic.
7) (1R,10aS)-1,4,10,10a-Tetrahydrophenazine-1-carboxylate <=> (10aS)-10,10a-Dihydrophenazine-1-carboxylate. (1R,10aS)-1,4,10,10a-Tetrahydrophenazine-1-carboxylate + Oxygen <=> (10aS)-10,10a-Dihydrophenazine-1-carboxylate + Hydrogen peroxide (R11491, EC 1.10.3.16). Catalysed by dihydrophenazinedicarboxylate synthase: phzG (KGD83_26640).
8) (10aS)-10,10a-Dihydrophenazine-1-carboxylate <=> 5,10-Dihydrophenazine-1-carboxylate (R11576). Non-enzymatic.
9) 5,10-Dihydrophenazine-1-carboxylate => Phenazine-1-carboxylate. 5,10-Dihydrophenazine-1-carboxylate + Oxygen <=> Phenazine-1-carboxylate + Hydrogen peroxide (R11577). Non-enzymatic.
10) Phenazine-1-carboxylate <=> 5-Methylphenazine-1-carboxylate. Reaction R11533. No gene is listed for this step.
11) 5-Methylphenazine-1-carboxylate <=> Pyocyanine. 5-Methylphenazine-1-carboxylate + NADH + Oxygen <=> Pyocyanine + NAD+ + CO2 + H2O (R11346, EC 1.14.13.218). Catalysed by 5-methylphenazine-1-carboxylate 1-monooxygenase: KGD83_26685.

## Shikimate pathway, phosphoenolpyruvate + erythrose-4P => chorismate (module M00022, partly present)
1) Phosphoenolpyruvate + D-Erythrose 4-phosphate <=> 2-Dehydro-3-deoxy-D-arabino-heptonate 7-phosphate. Phosphoenolpyruvate + D-Erythrose 4-phosphate + H2O <=> 2-Dehydro-3-deoxy-D-arabino-heptonate 7-phosphate + Orthophosphate (R01826, EC 2.5.1.54). Catalysed by 3-deoxy-7-phosphoheptulonate synthase: KGD83_23645, KGD83_26660; 3-deoxy-7-phosphoheptulonate synthase: aroF (KGD83_10000).
2) 2-Dehydro-3-deoxy-D-arabino-heptonate 7-phosphate <=> 3-Dehydroquinate. 2-Dehydro-3-deoxy-D-arabino-heptonate 7-phosphate <=> 3-Dehydroquinate + Orthophosphate (R03083, EC 4.2.3.4). Catalysed by 3-dehydroquinate synthase: aroB (KGD83_21235).
3) 3-Dehydroquinate <=> 3-Dehydroshikimate. 3-Dehydroquinate <=> 3-Dehydroshikimate + H2O (R03084, EC 4.2.1.10). Catalysed by 3-dehydroquinate dehydratase II: aroQ (KGD83_17930).
